One subsystem of GEM_coregens_L_crispatus_in_MRS (Wannesvb/2025_GEMS_syncom_vagina), a genome-scale metabolic model of an organism or community that the file does not name: 14 reactions and 1 gene.
The model file names no subsystems; reactions are grouped by the subsystem or pathway that their identifiers have in BiGG, VMH, KEGG or MetaCyc, so a group may be only a fragment of its pathway.

1. Acetyl CoA C acyltransferase  decanoyl CoA, EC 2.3.1.16
   Acetyl-CoA + Decanoyl CoA <=> 3-Oxododecanoyl-CoA + CoA  (cytosol)
   Rhea 31183, 31184; KEGG R04742; MetaNetX MNXR95200

2. Acyl CoA dehydrogenase  decanoyl CoA, EC 1.3.99.3
   Decanoyl CoA + NAD+ <=> Trans-Dec-2-enoyl-CoA + H+ + NADH  (cytosol)
   MetaNetX MNXR95312

3. Acyl-CoA dehydrogenase (hexadecanoyl-CoA)
   NAD+ + Palmitoyl-CoA (n-C16:0CoA) <=> H+ + Trans-Hexadec-2-enoyl-CoA + NADH  (cytosol)
   Rhea 46072, 46073; MetaNetX MNXR95316

4. Fatty acid  CoA ligase  Iso C140
   ATP + CoA + Fatty acid (Iso-C14:0) <=> AMP + Iso C140 CoA C35H58N7O17P3S1 + Diphosphate  (cytosol)
   MetaNetX MNXR99146

5. 1 acylglycerol 3 phosphate O acyltransferase
   0.01 1 Acyl sn glycerol 3 phsophate + 0.07 Iso C170 CoA C38H64N7O17P3S1 + 0.17 Anteiso C170 CoA C38H64N7O17P3S1 + 0.01 Iso C140 CoA C35H58N7O17P3S1 + 0.2 Iso C150 CoA C36H60N7O17P3S1 + 0.34 Anteiso C150 CoA C36H60N7O17P3S1 + 0.05 Iso C160 CoA C37H62N7O17P3S1 + 0.1 Palmitoyl-CoA (n-C16:0CoA) + 0.03 Stearyl CoA n C180CoA + 0.03 Tetradecanoyl-CoA (n-C14:0CoA) <=> 0.01 1 2 diacyl sn glycerol 3 phosphate + CoA  (cytosol)
   MetaNetX MNXR142623

6. Phosphatidic acid phosphatase
   0.01 1 2 diacyl sn glycerol 3 phosphate + H2O => 0.01 1 2 diacylglycerol + Phosphate  (cytosol)
   MetaNetX MNXR143266

7. UDP glucosyltransferase  diglucosyl
   0.01 1 2 diacylglycerol + 2 UDPglucose => 0.01 Diglucosyl 1 2 diacylglycerol + 2 H+ + 2 UDP  (cytosol)
   MetaNetX MNXR143439

8. Glycerol 3 phosphate O acyltransferase
   0.07 Iso C170 CoA C38H64N7O17P3S1 + 0.17 Anteiso C170 CoA C38H64N7O17P3S1 + 0.01 Iso C140 CoA C35H58N7O17P3S1 + 0.2 Iso C150 CoA C36H60N7O17P3S1 + 0.34 Anteiso C150 CoA C36H60N7O17P3S1 + 0.05 Iso C160 CoA C37H62N7O17P3S1 + Glycerol 3-phosphate + 0.1 Palmitoyl-CoA (n-C16:0CoA) + 0.03 Stearyl CoA n C180CoA + 0.03 Tetradecanoyl-CoA (n-C14:0CoA) => 0.01 1 Acyl sn glycerol 3 phsophate + CoA  (cytosol)
   MetaNetX MNXR143119

9. Fatty acid  CoA ligase  Iso C150
   ATP + CoA + Fatty acid (Iso-C15:0) <=> AMP + Iso C150 CoA C36H60N7O17P3S1 + Diphosphate  (cytosol)
   MetaNetX MNXR99151

10. Fatty acid  CoA ligase  anteiso C150
   ATP + CoA + Fatty acid (Anteiso-C15:0) <=> AMP + Anteiso C150 CoA C36H60N7O17P3S1 + Diphosphate  (cytosol)
   MetaNetX MNXR99152

11. Fatty acid  CoA ligase  Iso C160
   ATP + CoA + Fatty acid (iso-C16:0) <=> AMP + Iso C160 CoA C37H62N7O17P3S1 + Diphosphate  (cytosol)
   MetaNetX MNXR99154

12. Fatty acid  CoA ligase  Iso C170
   ATP + CoA + Fatty acid (Iso-C17:0) <=> AMP + Iso C170 CoA C38H64N7O17P3S1 + Diphosphate  (cytosol)
   MetaNetX MNXR99160

13. Fatty acid  CoA ligase  anteiso C170
   ATP + CoA + Fatty acid (Anteiso-C17:0) <=> AMP + Anteiso C170 CoA C38H64N7O17P3S1 + Diphosphate  (cytosol)
   MetaNetX MNXR99161

14. B-ketoacyl synthetase (n-C14:0), EC 2.3.1.41
   Acetyl-CoA + 17 H+ + 6 Malonyl CoA + 12 NADPH => 6 CO2 + 7 CoA + 5 H2O + 12 NADP+ + Tetradecanoate (n-C14:0)  (cytosol)
   Genes: GCF_002218655_1_ASM221865v1_protein_faa_WP_035443121_1
   MetaNetX MNXR100917

Subsystem: Lipids